Lipopolysaccharide biosynthesis in Corynebacterium singulare
Subsystem of KBase model GCF_000833575.1, a genome-scale metabolic model of Corynebacterium singulare. It holds 18 reactions.
The model file names no subsystems; reactions are grouped by the subsystem or pathway that their identifiers have in BiGG, VMH, KEGG or MetaCyc, so a group may be only a fragment of its pathway.

- UDP-N-acetylglucosamine + H+ + HMA → UDP-3-O-(beta-hydroxymyristoyl)-N-acetylglucosamine + ACP in the cytosol. (R)-3-Hydroxytetradecanoly-[acyl-carrier-protein]:UDP-N-acetyl-glucosamine 3-O-(3-hydroxytetradecanoyl)transferase (EC 2.3.1.129), no gene assigned. KEGG R04567.
- H2O + UDP-3-O-(beta-hydroxymyristoyl)-N-acetylglucosamine → Acetate + UDP-3-O-(beta-hydroxymyristoyl)-D-glucosamine in the cytosol. UDP-3-O-[(3R)-3-hydroxymyristoyl]-N-acetylglucosamine amidohydrolase (EC 3.5.1.108), no gene assigned. KEGG R04587.
- UDP-3-O-(beta-hydroxymyristoyl)-D-glucosamine + HMA → UDP-2,3-bis(3-hydroxytetradecanoyl)glucosamine + ACP in the cytosol. (3R)-3-hydroxymyristoyl-[acyl-carrier protein]:UDP-3-O-[(3R)-3-hydroxymyristoyl]-alpha-D-glucosamine N-acetyltransferase (EC 2.3.1.191), no gene assigned. KEGG R04550.
- UDP-2,3-bis(3-hydroxytetradecanoyl)glucosamine + Lipid X → UDP + Lipid A disaccharide in the cytosol. UDP-2,3-bis(3-hydroxytetradecanoyl)glucosamine:2,3-bis-(3-hydroxytetradecanoyl)-alpha-D-glucosaminyl-1-phosphate 2,3-bis(3-hydroxytetradecanoyl)-glucosaminyltransferase (EC 2.4.1.182), no gene assigned. KEGG R04606.
- ATP + Lipid A disaccharide → ADP + H+ + Lipid IV(A) in the cytosol. ATP:2,3,2',3'-tetrakis(3-hydroxytetradecanoyl)-D-glucosaminyl-beta-D-1,6-glucosaminyl-alpha-phosphate 4-O'-phosphotransferase (EC 2.7.1.130), no gene assigned. KEGG R04657.
- CMP-KDO + Lipid IV(A) → CMP + H+ + KDO-lipid IV(A) in the cytosol. CMP-3-deoxy-D-manno-oct-2-ulosonate:lipid IVA 3-deoxy-D-manno-oct-2-ulosonate transferase (EC 2.4.99.12), no gene assigned. KEGG R04658.
- CMP-KDO + KDO-lipid IV(A) → CMP + H+ + kdo2-lipid iva in the cytosol. CMP-3-deoxy-D-manno-oct-2-ulosonate:(KDO)-lipid IVA 3-deoxy-D-manno-oct-2-ulosonate transferase (EC 2.4.99.13), no gene assigned. KEGG R06285.
- kdo2-lipid iva + Dodecanoyl-ACP → Lauroyl-KDO2-lipid IV(A) + ACP in the cytosol. Endotoxin Synthesis (lauroyl transferase) (EC 2.3.1.-, 2.3.1.241), no gene assigned. KEGG R05146.
- Lauroyl-KDO2-lipid IV(A) + Myristoyl-ACP → kdo2-lipid a + ACP in the cytosol. Endotoxin Synthesis (myristoyl transferase) (EC 2.3.1.-), no gene assigned. KEGG R05075.
- H2O + UDP-2,3-bis(3-hydroxytetradecanoyl)glucosamine → 2 H+ + UMP + Lipid X in the cytosol. UDP-2,3-bis[(3R)-3-hydroxymyristoyl]-alpha-D-glucosamine 2,3-bis[(3R)-3-hydroxymyristoyl]-beta-D-glucosaminyl 1-phosphate phosphohydrolase (EC 3.6.1.54), no gene assigned. KEGG R04549.
- Sedoheptulose7-phosphate → D-Glycero-D-manno-heptose7-phosphate in the cytosol. D-glycero-beta-D-manno-heptose-7-phosphate aldose-ketose-isomerase (EC 5.3.1.28), no gene assigned. KEGG R09768.
- ATP + D-Glycero-D-manno-heptose7-phosphate → ADP + H+ + D-Glycero-D-manno-heptose1-7-bisphosphate in the cytosol. ATP:D-glycero-beta-D-manno-heptose 7-phosphate 1-phosphotransferase (EC 2.7.1.167), no gene assigned. KEGG R05646.
- H2O + D-Glycero-D-manno-heptose1-7-bisphosphate → Phosphate + D-Glycero-D-manno-heptose1-phosphate in the cytosol. D-glycero-beta-D-manno-heptose 1,7-bisphosphate 7-phosphohydrolase (EC 3.1.3.82), no gene assigned. KEGG R05647.
- ATP + D-Glycero-D-manno-heptose1-phosphate → PPi + ADP-D-glycero-D-manno-heptose in the cytosol. ATP:D-glycero-beta-D-manno-heptose 1-phosphate adenylyltransferase (EC 2.7.7.70), no gene assigned. KEGG R05644.
- ADP-D-glycero-D-manno-heptose → ADP-L-glycero-D-manno-heptose in the cytosol. ADP-D-glycero-D-manno-heptose 6-epimerase (EC 5.1.3.20), no gene assigned. KEGG R05176.
- H2O + Phosphoenolpyruvate + D-Arabinose5-phosphate → Phosphate + 3-Deoxy-D-manno-octulosonate8-phosphate in the cytosol. phosphoenolpyruvate:D-arabinose-5-phosphate C-(1-carboxyvinyl)transferase (phosphate-hydrolysing, 2-carboxy-2-oxoethyl-forming) (EC 2.5.1.55, 4.1.2.16), no gene assigned. KEGG R03254.
- H2O + 3-Deoxy-D-manno-octulosonate8-phosphate → Phosphate + KDO in the cytosol. 3-Deoxy-D-manno-octulosonate-8-phosphate 8-phosphohydrolase (EC 3.1.3.45), no gene assigned. KEGG R03350.
- CTP + KDO → PPi + H+ + CMP-KDO in the cytosol. CTP:3-deoxy-D-manno-octulosonate cytidylyltransferase (EC 2.7.7.38), no gene assigned. KEGG R03351.